# Riboflavin metabolism - Zymomonas mobilis subsp. mobilis ZM4
KEGG pathway zmo00740
Organism: Zymomonas mobilis subsp. mobilis ZM4 (Prokaryotes > Bacteria > Alphaproteobacteria > Zymomonas)
Genes are placed on KEGG's reference pathway by orthology. The organism may not use every step.
Class: Metabolism > Metabolism of cofactors and vitamins

## Riboflavin biosynthesis, plants and bacteria, GTP => riboflavin/FMN/FAD (module M00125, partly present)
Step 1: GTP => 2,5-Diamino-6-(5-phospho-D-ribosylamino)pyrimidin-4(3H)-one. GTP + 4 H2O <=> Formate + 2,5-Diamino-6-(5-phospho-D-ribosylamino)pyrimidin-4(3H)-one + 2 Orthophosphate (R00425, EC 3.5.4.25). Catalysed by GTP cyclohydrolase II: ZMO1698; 3,4-dihydroxy 2-butanone 4-phosphate synthase / GTP cyclohydrolase II: ZMO0474.
Step 2: 2,5-Diamino-6-(5-phospho-D-ribosylamino)pyrimidin-4(3H)-one => 5-Amino-6-(5'-phosphoribosylamino)uracil. 2,5-Diamino-6-(5-phospho-D-ribosylamino)pyrimidin-4(3H)-one + H2O <=> 5-Amino-6-(5'-phosphoribosylamino)uracil + Ammonia (R03459, EC 3.5.4.26). Catalysed by diaminohydroxyphosphoribosylaminopyrimidine deaminase / 5-amino-6-(5-phosphoribosylamino)uracil reductase: ZMO0476.
Step 3: 5-Amino-6-(5'-phosphoribosylamino)uracil => 5-Amino-6-(5'-phospho-D-ribitylamino)uracil. 5-Amino-6-(5'-phospho-D-ribitylamino)uracil + NADP+ <=> 5-Amino-6-(5'-phosphoribosylamino)uracil + NADPH + H+ (R03458, EC 1.1.1.193). Catalysed by diaminohydroxyphosphoribosylaminopyrimidine deaminase / 5-amino-6-(5-phosphoribosylamino)uracil reductase: ZMO0476.
Step 4: 5-Amino-6-(5'-phospho-D-ribitylamino)uracil => 5-Amino-6-(1-D-ribitylamino)uracil. Reaction R07280. No gene is listed for this step.
Step 5: New starting compound: D-Ribulose 5-phosphate => L-3,4-Dihydroxybutan-2-one 4-phosphate. D-Ribulose 5-phosphate <=> L-3,4-Dihydroxybutan-2-one 4-phosphate + Formate (R07281, EC 4.1.99.12). Catalysed by 3,4-dihydroxy 2-butanone 4-phosphate synthase / GTP cyclohydrolase II: ZMO0474.
Step 6: 5-Amino-6-(1-D-ribitylamino)uracil + L-3,4-Dihydroxybutan-2-one 4-phosphate => 6,7-Dimethyl-8-(D-ribityl)lumazine. 5-Amino-6-(1-D-ribitylamino)uracil + L-3,4-Dihydroxybutan-2-one 4-phosphate <=> 6,7-Dimethyl-8-(D-ribityl)lumazine + 2 H2O + Orthophosphate (R04457, EC 2.5.1.78). Catalysed by 6,7-dimethyl-8-ribityllumazine synthase: ZMO0473.
Step 7: 6,7-Dimethyl-8-(D-ribityl)lumazine => Riboflavin. 2 6,7-Dimethyl-8-(D-ribityl)lumazine <=> Riboflavin + 5-Amino-6-(1-D-ribitylamino)uracil (R00066, EC 2.5.1.9). Catalysed by riboflavin synthase: ZMO0475.
Step 8: Riboflavin => FMN. ATP + Riboflavin <=> ADP + FMN (R00549, EC 2.7.1.26). Catalysed by riboflavin kinase / FMN adenylyltransferase: ZMO0322.
Step 9: FMN => FAD. ATP + FMN <=> Diphosphate + FAD (R00161, EC 2.7.7.2). Catalysed by riboflavin kinase / FMN adenylyltransferase: ZMO0322.

## Further reactions
  FMN => Riboflavin. FMN + H2O <=> Riboflavin + Orthophosphate (R00548, EC 3.1.3.2). Catalysed by 4-phytase / acid phosphatase: ZMO0061; acid phosphatase (class A): ZMO0130.
  Dimethylallyl diphosphate => Dimethylallyl phosphate. Dimethylallyl diphosphate + H2O <=> Dimethylallyl phosphate + Orthophosphate (R12896, EC 3.6.1.-). Catalysed by ADP-ribose diphosphatase: ZMO1041.

## Compounds on the reference map, across all species
FAD; GTP; FMN; D-Ribulose 5-phosphate; Dimethylallyl diphosphate; Riboflavin; Ribitol; Reduced riboflavin; 5-Amino-6-(5'-phosphoribosylamino)uracil; 2,5-Diamino-6-(5-phospho-D-ribosylamino)pyrimidin-4(3H)-one; FADH2; Prenol; Lumichrome; Reduced FMN; Dimethylbenzimidazole; 6,7-Dimethyl-8-(D-ribityl)lumazine; 5-Amino-6-(5'-phospho-D-ribitylamino)uracil; 5-Amino-6-(1-D-ribitylamino)uracil; 7-Hydroxy-6-methyl-8-ribityllumazine; L-3,4-Dihydroxybutan-2-one 4-phosphate; 2-Amino-5-formylamino-6-(5-phospho-D-ribosylamino)pyrimidin-4(3H)-one; 2,5-Diamino-6-(5-phospho-D-ribitylamino)pyrimidin-4(3H)-one; Dimethylallyl phosphate; Prenylated FMNH2

## Related pathways
  Pentose phosphate pathway; Pentose and glucuronate interconversions; Purine metabolism; Porphyrin metabolism; Terpenoid backbone biosynthesis
